L-threonine degradation IV in Roseicyclus elongatus
Subsystem of Roseibacterium-elongatum (paromita98/RECONSTRUCTION-OF-GENOME-SCALE-METABOLIC-MODEL), a genome-scale metabolic model of Roseicyclus elongatus. It holds 4 reactions.

1. L-threonine acetaldehyde-lyase (glycine-forming), EC 4.1.2.48, 4.1.2.5
   L-Threonine -> Acetaldehyde + Glycine  (cytosol)
   KEGG R00751; MetaNetX MNXR104833

2. L-Allothreonine acetaldehyde-lyase, EC 4.1.2.48, 4.1.2.5
   L-Allothreonine <-> Acetaldehyde + Glycine  (cytosol)
   KEGG R06171; MetaNetX MNXR104834

3. acetaldehyde:NAD+ oxidoreductase (CoA-acetylating), EC 1.2.1.10
   NAD + CoA + Acetaldehyde <-> H+ + NADH + Acetyl-CoA  (cytosol)
   KEGG R00228; MetaNetX MNXR95210

4. butanal:NAD+ oxidoreductase (CoA-acylating), EC 1.2.1.10
   NAD + CoA + Butanal <-> H+ + NADH + Butyryl-CoA  (cytosol)
   KEGG R01172; MetaNetX MNXR96320